GCA_900475675.1 (dienerlab/2026_strain_course): alpha-tomatine degradation
Organism: an organism or community that the file does not name
15 reactions and 5 genes.

reaction | equation | compartment | EC | gene rule | PMID
cellobiose glucohydrolase | H2O + CELB => 2 beta-D-Glucose | cytosol | 3.2.1.21 | LS483403_1_154 or LS483403_1_173 or LS483403_1_176 or LS483403_1_733 or LS483403_1_914 | -
cellobiose glucohydrolase | H2O + CELB => 2 D-Glucose | cytosol | 3.2.1.21 | LS483403_1_154 or LS483403_1_173 or LS483403_1_176 or LS483403_1_733 or LS483403_1_914 | -
beta-glucosidase (methyl-alpha-D-glucoside) | H2O + alpha-Methyl-D-glucoside <=> D-Glucose + Methanol | cytosol | 3.2.1.21 | LS483403_1_154 or LS483403_1_173 or LS483403_1_176 or LS483403_1_733 or LS483403_1_914 | -
beta-glucosidase | H2O + beta-Methylglucoside <=> D-Glucose + Methanol | cytosol | 3.2.1.21 | LS483403_1_154 or LS483403_1_173 or LS483403_1_176 or LS483403_1_733 or LS483403_1_914 | -
beta-D-Glucosyl-2-coumarinate glucohydrolase | H2O + beta-D-Glucosyl-2-coumarinate => D-Glucose + 2-Coumarinate | cytosol | 3.2.1.21 | LS483403_1_154 or LS483403_1_173 or LS483403_1_176 or LS483403_1_733 or LS483403_1_914 | -
D-Glucoside glucohydrolase | H2O + D-Glucoside => D-Glucose + ROH | cytosol | 3.2.1.21 | LS483403_1_154 or LS483403_1_173 or LS483403_1_176 or LS483403_1_733 or LS483403_1_914 | -
Cyanoglycoside glucohydrolase | H2O + Cyanoglycoside => D-Glucose + Cyanohydrin | cytosol | 3.2.1.21 | LS483403_1_154 or LS483403_1_173 or LS483403_1_176 or LS483403_1_733 or LS483403_1_914 | -
cellobiose glucohydrolase | H2O + beta-Cellobiose => 2 beta-D-Glucose | cytosol | 3.2.1.21 | LS483403_1_154 or LS483403_1_173 or LS483403_1_176 or LS483403_1_733 or LS483403_1_914 | -
cellobiose glucohydrolase | H2O + alpha-Cellobiose => 2 ALPHA-D-GLUCOSE | cytosol | 3.2.1.21 | LS483403_1_154 or LS483403_1_173 or LS483403_1_176 or LS483403_1_733 or LS483403_1_914 | -
Cyanoglycoside glucohydrolase | H2O + Cyanoglycoside => beta-D-Glucose + Cyanohydrin | cytosol | 3.2.1.21 | LS483403_1_154 or LS483403_1_173 or LS483403_1_176 or LS483403_1_733 or LS483403_1_914 | -
Cyanoglycoside glucohydrolase | H2O + Cyanoglycoside => Cyanohydrin + ALPHA-D-GLUCOSE | cytosol | 3.2.1.21 | LS483403_1_154 or LS483403_1_173 or LS483403_1_176 or LS483403_1_733 or LS483403_1_914 | -
beta-D-Glucosyl-2-coumarinate glucohydrolase | H2O + beta-D-Glucosyl-2-coumarinate => beta-D-Glucose + 2-Coumarinate | cytosol | 3.2.1.21 | LS483403_1_154 or LS483403_1_173 or LS483403_1_176 or LS483403_1_733 or LS483403_1_914 | -
beta-D-Glucosyl-2-coumarinate glucohydrolase | H2O + beta-D-Glucosyl-2-coumarinate => 2-Coumarinate + ALPHA-D-GLUCOSE | cytosol | 3.2.1.21 | LS483403_1_154 or LS483403_1_173 or LS483403_1_176 or LS483403_1_733 or LS483403_1_914 | -
1,4-beta-D-Glucan glucohydrolase | H2O + Cellulose => beta-D-Glucose | cytosol | 3.2.1.21 | LS483403_1_154 or LS483403_1_173 or LS483403_1_176 or LS483403_1_733 or LS483403_1_914 | -
Extracellular cellulose degradation | 499 H2O + Cellulose-e0 => 500 D-Glucose | extracellular space | 3.2.1.21 | LS483403_1_154 or LS483403_1_173 or LS483403_1_176 or LS483403_1_733 or LS483403_1_914 | -

Genes: LS483403_1_154, LS483403_1_173, LS483403_1_176, LS483403_1_733, LS483403_1_914